Folate biosynthesis in Staphylococcus pseudintermedius
Subsystem of 283734.2283 (emmamglass/PATHGENN), a genome-scale metabolic model of Staphylococcus pseudintermedius. It holds 17 reactions and 16 genes.
The model file names no subsystems; reactions are grouped by the subsystem or pathway that their identifiers have in BiGG, VMH, KEGG or MetaCyc, so a group may be only a fragment of its pathway.
The model names genes by KEGG entries, such as sdt:SPSE_2030. These are probably homologs, not this organism's own genes.

1. Aminodeoxychorismate Synthase, EC 2.6.1.85
   L-Glutamine + Chorismate ⇌ ADC + L-Glutamate  (cytosol)
   Genes: sdt:SPSE_2030 or ssd:SPSINT_0422

2. 7,8-dihydrofolate synthetase, EC 6.3.2.12, 6.3.2.17
   ATP + L-Glutamate + Dihydropteroate → ADP + Phosphate + H+ + Dihydrofolate  (cytosol)
   Genes: ssd:SPSINT_1419

3. Aminodeoxychorismate Lyase, EC 4.1.3.38
   ADC → ABEE + Pyruvate + H+  (cytosol)
   Genes: ssd:SPSINT_0424

4. (2-amino-4-hydroxy-7,8-dihydropteridin-6-yl)methyl-diphosphate:4-aminobenzoate 2-amino-4-hydroxydihydropteridine-6-methenyltransferase, EC 2.5.1.15
   ABEE + 2-Amino-4-hydroxy-6-hydroxymethyl-7-8-dihydropteridinediphosphate → Dihydropteroate + PPi  (cytosol)
   Genes: ssd:SPSINT_0177

5. 2-Amino-4-hydroxy-6-hydroxymethyl-7,8-dihydropteridine:4-, EC 2.5.1.15
   ABEE + 6-hydroxymethyl dihydropterin ⇌ H2O + Dihydropteroate  (cytosol)
   Genes: ssd:SPSINT_0177

6. 7-carboxy-7-carbaguanine:ammonia ligase (ADP-forming), EC 6.3.4.20
   2-amino-4-oxo-4,7-dihydro-3H-pyrrolo[2,3-d]pyrimidine-5-carboxylate + ATP + NH3 → 7-Cyano-7-deazaguanine + H2O + ADP + Phosphate + H+  (cytosol)
   Genes: sdt:SPSE_2033

7. Gtp 8,9-Hydrolase, EC 3.5.4.16
   H2O + GTP → Formamidopyrimidine nucleoside triphosphate + H+  (cytosol)
   Genes: sdt:SPSE_2220 or fgo:C4N16_02485

8. Formamidopyrimidine Nucleoside Triphosphate Amidohydrolase, EC 3.5.4.16
   H2O + Formamidopyrimidine nucleoside triphosphate ⇌ 2,5-Diaminopyrimidine nucleoside triphosphate + Formate + H+  (cytosol)
   Genes: sdt:SPSE_2220 or fgo:C4N16_02485

9. 2,5-Diaminopyrimidine Nucleoside Triphosphate Mutase, EC 3.5.4.16
   2,5-Diaminopyrimidine nucleoside triphosphate ⇌ 2,5-Diamino-6-(5'-triphosphoryl-3',4'-trihydroxy-2'-oxopentyl)- amino-4-oxopyrimidine  (cytosol)
   Genes: sdt:SPSE_2220 or fgo:C4N16_02485

10. 2-Amino-4-Hydroxy-6-(Erythro-1,2,3-Trihydroxypropyl) Dihydropteridine Triphosphate Hydrolase, EC 3.5.4.16
   2,5-Diamino-6-(5'-triphosphoryl-3',4'-trihydroxy-2'-oxopentyl)- amino-4-oxopyrimidine → H2O + 7,8-Dihydroneopterin 3'-triphosphate  (cytosol)
   Genes: sdt:SPSE_2220 or fgo:C4N16_02485

11. 2-Amino-4-Hydroxy-6-(Erythro-1,2,3-Trihydroxypropyl) Dihydropteridine Triphosphate Lyase, EC 4.2.3.12
   7,8-Dihydroneopterin 3'-triphosphate ⇌ Triphosphate + 6-Pyruvoyltetrahydropterin  (cytosol)
   Genes: sdt:SPSE_0343 or sdt:SPSE_2034

12. 7,8-Dihydroneopterin 3'-Triphosphate Acetaldehyde-Lyase (6-Carboxy-5,6,7,8-Tetrahydropterin And Triphosphate-Forming), EC 4.1.2.50
   H2O + 7,8-Dihydroneopterin 3'-triphosphate ⇌ 2-amino-4-oxo-3,4,5,6,7,8-hexahydropteridine-6-carboxylate + Acetaldehyde + H+ + Triphosphate  (cytosol)
   Genes: sdt:SPSE_0343 or sdt:SPSE_2034

13. 2-Amino-4-Hydroxy-6-(Erythro-1,2,3-Trihydroxypropyl) Dihydropteridine Triphosphate Phosphohydrolase (Alkaline Optimum), EC 3.1.3.1
   3 H2O + 7,8-Dihydroneopterin 3'-triphosphate → 3 Phosphate + 2 H+ + Dihydroneopterin  (cytosol)
   Genes: sdt:SPSE_0233

14. Dihydroneopterin Aldolase, EC 4.1.2.25
   Dihydroneopterin ⇌ Glycolaldehyde + 6-hydroxymethyl dihydropterin  (cytosol)
   Genes: ssd:SPSINT_0178

15. 2-amino-4-hydroxy-6-hydroxymethyldihydropteridine diphosphokinase, EC 2.7.6.3
   ATP + 6-hydroxymethyl dihydropterin ⇌ 2-Amino-4-hydroxy-6-hydroxymethyl-7-8-dihydropteridinediphosphate + AMP + 2 H+  (cytosol)
   Genes: ssd:SPSINT_0179

16. Dihydroneopterin triphosphate pyrophosphatase, EC 3.6.1.-, 3.6.1.67
   H2O + 7,8-Dihydroneopterin 3'-triphosphate → Dihydroneopterin phosphate + PPi + H+  (cytosol)
   Genes: hap:HAPS_0944

17. Molybdenum Cofactor Biosynthesis Protein 1, EC 4.1.99.18
   H2O + GTP → 8-amino-2,12,12-trihydroxy-4,4a,5a,6,9,10,11,11a,12,12a-decahydro-[1,3,2]dioxaphosphinino[4',5':5,6]pyrano[3,2-g]pteridine 2-oxide + PPi + H+  (cytosol)
   Genes: sula:BFU36_04020 or sdt:SPSE_0554

Genes: ssd:SPSINT_0178, sdt:SPSE_0343, sdt:SPSE_2034, sdt:SPSE_2030, ssd:SPSINT_0422, sdt:SPSE_2033, sdt:SPSE_2220, fgo:C4N16_02485, ssd:SPSINT_0424, sula:BFU36_04020, sdt:SPSE_0554, ssd:SPSINT_0179, ssd:SPSINT_0177, ssd:SPSINT_1419, sdt:SPSE_0233, hap:HAPS_0944